1241616.6 (emmamglass/PATHGENN): Streptomycin biosynthesis
Organism: Staphylococcus aureus subsp. aureus DSM 20231
4 reactions and 11 genes.
The model file names no subsystems; reactions are grouped by the subsystem or pathway that their identifiers have in BiGG, VMH, KEGG or MetaCyc, so a group may be only a fragment of its pathway.
Gene identifiers with a prefix, such as bkw:BkAM31D_08240, appear to be sequence matches in KEGG and can belong to other species.

reaction | equation | compartment | EC | gene rule | PMID
Hexokinase | D-Glucose + ATP <-> D-glucose-6-phosphate + ADP + H+ | cytosol | 2.7.1.1, 2.7.1.2 | bkw:BkAM31D_08240 or sam:MW1499 or para:BTO02_05230 or mtim:DIR46_18455 or hee:hmeg3_19115 or mnr:ACZ75_24340 | -
Myo-Inositol-1(Or 4)-Monophosphatase | Inositol 3-phosphate + H2O -> Phosphate + L-Inositol | cytosol | 3.1.3.25 | sac:SACOL1116 or sav:SAV2311 | -
myo-Inositol:NAD+ 2-oxidoreductase | NAD + L-Inositol <-> 2-Inosose + NADH + H+ | cytosol | 1.1.1.18 | pswu:SY83_02090 or muh:HYN43_022425 | -
Dttp:Alpha-D-Glucose-1-Phosphate Thymidylyltransferase | Glucose-1-phosphate + TTP <-> PPi + dTDPglucose | cytosol | 2.7.7.24 | halj:G9465_08355 | -